One subsystem of Phyllobacterium_sp_MAG_01_testmultiplegenomes (TheMEMOLab/SalmonMicrobialGenomeAtlas_SMGA), a genome-scale metabolic model of an organism or community that the file does not name: 5 reactions and 10 genes.

reaction | equation | compartment | EC | gene rule | PMID
N-acetylglutamate synthase | Acetyl-CoA + L-glutamate => N-acetyl-L-glutamate(2-) + CoA + H+ | cytosol | 2.3.1.1 | Phyllobacterium_sp._MAG_01__testmultiplegenomes.RAST.CDS.4202 or (Phyllobacterium_sp._MAG_01__testmultiplegenomes.RAST.CDS.1036 or Phyllobacterium_sp._MAG_01__testmultiplegenomes.RAST.CDS.3461 or Phyllobacterium_sp._MAG_01__testmultiplegenomes.RAST.CDS.3532 or Phyllobacterium_sp._MAG_01__testmultiplegenomes.RAST.CDS.1282 or Phyllobacterium_sp._MAG_01__testmultiplegenomes.RAST.CDS.4203 or Phyllobacterium_sp._MAG_01__testmultiplegenomes.RAST.CDS.2525) | -
N-acetyl-g-glutamyl-phosphate reductase | 2-acetamido-5-oxopentanoate + NADP+ + phosphate <=> N-acetyl-L-gamma-glutamyl phosphate(3-) + H+ + NADPH | cytosol | 1.2.1.38 | Phyllobacterium_sp._MAG_01__testmultiplegenomes.RAST.CDS.446 | -
L-Glutamate 5-Semialdehyde Dehydratase (Spontaneous) | L-Glutamate 5-semialdehyde => 1-Pyrroline-5-carboxylate + H2O + H+ | cytosol | - | - | -
ornithine carbamoyltransferase | Carbamoyl phosphate + Ornithine <=> L-citrulline + H+ + phosphate | cytosol | 2.1.3.3 | Phyllobacterium_sp._MAG_01__testmultiplegenomes.RAST.CDS.712 | -
Spermidine Synthase | S-Adenosylmethioninamine + Putrescine => 5-Methylthioadenosine + H+ + Spermidine | cytosol | 2.5.1.16 | Phyllobacterium_sp._MAG_01__testmultiplegenomes.RAST.CDS.3463 | -

Subsystem: Urea cycle